AGORA2 Ureaplasma urealyticum 4155: Fructose and mannose metabolism
Organism: Ureaplasma urealyticum 4155
5 reactions and 3 genes.

1. D-Fructose 1-Phosphate D-Glyceraldehyde-3-Phosphate-Lyase (FBA2), EC 4.1.2.13
   D-Fructose 1-phosphate <-> Dihydroxyacetone phosphate + D-Glyceraldehyde  (cytosol)
   Genes: US5_RS0101800

2. ITP:D-fructose-6-phosphate 1-phosphotransferase (ITPF6PT)
   D-Fructose 6-phosphate + ITP(3-) <-> D-Fructose 1,6-bisphosphate + H+ + IDP(3-)  (cytosol)
   Genes: US5_RS0102825

3. Phosphomannomutase (PMANM), EC 5.4.2.8
   D-Mannose 1-phosphate <-> D-Mannose 6-phosphate  (cytosol)
   Genes: WP_004025712.1

4. UTP:D-Fructose-6-Phosphate 1-Phosphotransferase (r0191)
   D-Fructose 6-phosphate + UTP -> D-Fructose 1,6-bisphosphate + H+ + UDP  (cytosol)
   Genes: US5_RS0102825

5. UTP:D-Tagatose 6-phosphate 1-phosphotransferase (r0612)
   D-Tagatose 6-phosphate + UTP <-> H+ + D-Tagatose 1,6-biphosphate + UDP  (cytosol)
   Genes: US5_RS0102825

Genes: US5_RS0101800, US5_RS0102825, WP_004025712.1